# Microbial metabolism in diverse environments - Actinomyces timonensis
KEGG pathway atin01120
Organism: Actinomyces timonensis (Prokaryotes > Bacteria > Actinomycetota > Actinomyces)
The steps and any description are KEGG's general ones. This genome's genes are matched to them by orthology.
Only part of this genome's gene assignments is listed here.
Class: Pathway map

Pentose phosphate pathway, oxidative phase, glucose-6P => ribulose-5P (module M00006, partly present)
1) beta-D-Glucose 6-phosphate <=> D-Glucono-1,5-lactone 6-phosphate. Reaction R02736 or R10907.
2) D-Glucono-1,5-lactone 6-phosphate <=> 6-Phospho-D-gluconate. Reaction R02035.
3) 6-Phospho-D-gluconate <=> D-Ribulose 5-phosphate. 6-Phospho-D-gluconate + NADP+ <=> D-Ribulose 5-phosphate + CO2 + NADPH + H+ (R01528, EC 1.1.1.44). Catalysed by 6-phosphogluconate dehydrogenase: gndA (ABXS69_06065). Alternatively: 6-Phospho-D-gluconate + NAD+ <=> D-Ribulose 5-phosphate + CO2 + NADH + H+ (R10221, EC 1.1.1.343). Catalysed by 6-phosphogluconate dehydrogenase: gndA.

Further reactions
* Fumarate <=> (S)-Malate. (S)-Malate <=> Fumarate + H2O (R01082, EC 4.2.1.2). Catalysed by fumarate hydratase, class II: fumC (ABXS69_04370).
* Succinate <=> Succinyl-CoA. ATP + Succinate + CoA <=> ADP + Orthophosphate + Succinyl-CoA (R00405, EC 6.2.1.5). Catalysed by succinyl-CoA synthetase alpha subunit: sucD (ABXS69_08670).
* Sulfate <=> Adenylyl sulfate. ATP + Sulfate <=> Diphosphate + Adenylyl sulfate (R00529, EC 2.7.7.4). Catalysed by sulfate adenylyltransferase subunit 2: cysD (ABXS69_08285).
* Nitrite <=> Ammonia. Ammonia + 2 H2O + 6 Ferricytochrome c <=> Nitrite + 6 Ferrocytochrome c + 6 H+ (R05712, EC 1.7.2.2). Catalysed by cytochrome c nitrite reductase small subunit: nrfH (ABXS69_07350).
* Pyruvate <=> Phosphoenolpyruvate. ATP + Pyruvate <=> ADP + Phosphoenolpyruvate (R00200, EC 2.7.1.40). Catalysed by pyruvate kinase: pyk (ABXS69_05760).
* Pyruvate <=> Acetyl-CoA. Pyruvate + CoA + NAD+ <=> Acetyl-CoA + CO2 + NADH + H+ (R00209, EC 1.2.1.104). Catalysed by dihydrolipoyl dehydrogenase: lpdA (ABXS69_06635).
* 2-Oxoglutarate <=> Succinyl-CoA. 2-Oxoglutarate + CoA + NAD+ <=> Succinyl-CoA + CO2 + NADH + H+ (R08549, EC 1.2.1.105). Catalysed by dihydrolipoyl dehydrogenase: lpdA.
* L-Glutamate <=> L-Glutamyl-tRNA(Glu). tRNA(Glu) + L-Glutamate + ATP <=> L-Glutamyl-tRNA(Glu) + Diphosphate + AMP (R05578, EC 6.1.1.17). Catalysed by glutamyl-tRNA synthetase: gltX (ABXS69_07725).
* D-Glucose 1-phosphate <=> alpha-D-Glucose 6-phosphate (R00959, EC 5.4.2.2). Catalysed by phosphoglucomutase: pgm (ABXS69_00725).
* 2-Deoxy-5-keto-D-gluconic acid <=> 2-Deoxy-5-keto-D-gluconic acid 6-phosphate. 2-Deoxy-5-keto-D-gluconic acid + ATP <=> 2-Deoxy-5-keto-D-gluconic acid 6-phosphate + ADP (R05661, EC 2.7.1.92). Catalysed by 5-dehydro-2-deoxygluconokinase: iolC (ABXS69_03615).
* 2,3,4,5-Tetrahydrodipicolinate <=> (2S,4S)-4-Hydroxy-2,3,4,5-tetrahydrodipicolinate. 2,3,4,5-Tetrahydrodipicolinate + NAD+ + H2O <=> (2S,4S)-4-Hydroxy-2,3,4,5-tetrahydrodipicolinate + NADH + H+ (R04198, EC 1.17.1.8). Catalysed by 4-hydroxy-tetrahydrodipicolinate reductase: dapB (ABXS69_04870).
* 2,3,4,5-Tetrahydrodipicolinate <=> (2S,4S)-4-Hydroxy-2,3,4,5-tetrahydrodipicolinate. 2,3,4,5-Tetrahydrodipicolinate + NADP+ + H2O <=> (2S,4S)-4-Hydroxy-2,3,4,5-tetrahydrodipicolinate + NADPH + H+ (R04199, EC 1.17.1.8). Catalysed by 4-hydroxy-tetrahydrodipicolinate reductase: dapB.
* 2,3,4,5-Tetrahydrodipicolinate <=> N-Succinyl-2-L-amino-6-oxoheptanedioate. Succinyl-CoA + 2,3,4,5-Tetrahydrodipicolinate + H2O <=> CoA + N-Succinyl-2-L-amino-6-oxoheptanedioate (R04365, EC 2.3.1.117). Catalysed by 2,3,4,5-tetrahydropyridine-2,6-dicarboxylate N-succinyltransferase: dapD (ABXS69_09460).
